Organism: Homo sapiens

Pathways:
Cardiolipin Biosynthesis CL(i-14:0/a-15:0/i-15:0/i-24:0) (SMP61334); Cardiolipin Biosynthesis CL(i-14:0/a-15:0/i-16:0/18:2(9Z,11Z)) (SMP61335); Cardiolipin Biosynthesis CL(i-14:0/a-15:0/i-16:0/a-13:0) (SMP61336); Cardiolipin Biosynthesis CL(i-14:0/a-15:0/i-16:0/a-15:0) (SMP61337); Cardiolipin Biosynthesis CL(i-14:0/a-15:0/i-16:0/a-17:0) (SMP61338); Cardiolipin Biosynthesis CL(i-14:0/a-15:0/i-16:0/a-21:0) (SMP61339); Cardiolipin Biosynthesis CL(i-14:0/a-15:0/i-16:0/a-25:0) (SMP61340); Cardiolipin Biosynthesis CL(i-14:0/a-15:0/i-16:0/i-12:0) (SMP61341); Cardiolipin Biosynthesis CL(i-14:0/a-15:0/i-16:0/i-13:0) (SMP61342); Cardiolipin Biosynthesis CL(i-14:0/a-15:0/i-16:0/i-14:0) (SMP61343); Cardiolipin Biosynthesis CL(i-14:0/a-15:0/i-16:0/i-15:0) (SMP61344); Cardiolipin Biosynthesis CL(i-14:0/a-15:0/i-16:0/i-16:0) (SMP61345); Cardiolipin Biosynthesis CL(i-14:0/a-15:0/i-16:0/i-17:0) (SMP61346); Cardiolipin Biosynthesis CL(i-14:0/a-15:0/i-16:0/i-18:0) (SMP61347); Cardiolipin Biosynthesis CL(i-14:0/a-15:0/i-16:0/i-19:0) (SMP61348); Cardiolipin Biosynthesis CL(i-14:0/a-15:0/i-16:0/i-20:0) (SMP61349); Cardiolipin Biosynthesis CL(i-14:0/a-15:0/i-16:0/i-21:0) (SMP61350); Cardiolipin Biosynthesis CL(i-14:0/a-15:0/i-16:0/i-22:0) (SMP61351); Cardiolipin Biosynthesis CL(i-14:0/a-15:0/i-16:0/i-24:0) (SMP61352); Cardiolipin Biosynthesis CL(i-14:0/a-15:0/i-17:0/18:2(9Z,11Z)) (SMP61353); Cardiolipin Biosynthesis CL(i-14:0/a-15:0/i-17:0/a-13:0) (SMP61354); Cardiolipin Biosynthesis CL(i-14:0/a-15:0/i-17:0/a-15:0) (SMP61355); Cardiolipin Biosynthesis CL(i-14:0/a-15:0/i-17:0/a-17:0) (SMP61356); Cardiolipin Biosynthesis CL(i-14:0/a-15:0/i-17:0/a-21:0) (SMP61357); Cardiolipin Biosynthesis CL(i-14:0/a-15:0/i-17:0/a-25:0) (SMP61358); Cardiolipin Biosynthesis CL(i-14:0/a-15:0/i-17:0/i-12:0) (SMP61359); Cardiolipin Biosynthesis CL(i-14:0/a-15:0/i-17:0/i-13:0) (SMP61360); Cardiolipin Biosynthesis CL(i-14:0/a-15:0/i-17:0/i-14:0) (SMP61361); Cardiolipin Biosynthesis CL(i-14:0/a-15:0/i-17:0/i-15:0) (SMP61362); Cardiolipin Biosynthesis CL(i-14:0/a-15:0/i-17:0/i-16:0) (SMP61363); Cardiolipin Biosynthesis CL(i-14:0/a-15:0/i-17:0/i-17:0) (SMP61364); Cardiolipin Biosynthesis CL(i-14:0/a-15:0/i-17:0/i-18:0) (SMP61365); Cardiolipin Biosynthesis CL(i-14:0/a-15:0/i-17:0/i-19:0) (SMP61366); Cardiolipin Biosynthesis CL(i-14:0/a-15:0/i-17:0/i-20:0) (SMP61367); Cardiolipin Biosynthesis CL(i-14:0/a-15:0/i-17:0/i-21:0) (SMP61368); Cardiolipin Biosynthesis CL(i-14:0/a-15:0/i-17:0/i-22:0) (SMP61369); Cardiolipin Biosynthesis CL(i-14:0/a-15:0/i-17:0/i-24:0) (SMP61370); Cardiolipin Biosynthesis CL(i-14:0/a-15:0/i-18:0/18:2(9Z,11Z)) (SMP61371); Cardiolipin Biosynthesis CL(i-14:0/a-15:0/i-18:0/a-13:0) (SMP61372); Cardiolipin Biosynthesis CL(i-14:0/a-15:0/i-18:0/a-15:0) (SMP61373); Cardiolipin Biosynthesis CL(i-14:0/a-15:0/i-18:0/a-17:0) (SMP61374); Cardiolipin Biosynthesis CL(i-14:0/a-15:0/i-18:0/a-21:0) (SMP61375); Cardiolipin Biosynthesis CL(i-14:0/a-15:0/i-18:0/a-25:0) (SMP61376); Cardiolipin Biosynthesis CL(i-14:0/a-15:0/i-18:0/i-12:0) (SMP61377); Cardiolipin Biosynthesis CL(i-14:0/a-15:0/i-18:0/i-13:0) (SMP61378); Cardiolipin Biosynthesis CL(i-14:0/a-15:0/i-18:0/i-14:0) (SMP61379); Cardiolipin Biosynthesis CL(i-14:0/a-15:0/i-18:0/i-15:0) (SMP61380); Cardiolipin Biosynthesis CL(i-14:0/a-15:0/i-18:0/i-16:0) (SMP61381); Cardiolipin Biosynthesis CL(i-14:0/a-15:0/i-18:0/i-17:0) (SMP61382); Cardiolipin Biosynthesis CL(i-14:0/a-15:0/i-18:0/i-18:0) (SMP61383); Cardiolipin Biosynthesis CL(i-14:0/a-15:0/i-18:0/i-19:0) (SMP61384); Cardiolipin Biosynthesis CL(i-14:0/a-15:0/i-18:0/i-20:0) (SMP61385); Cardiolipin Biosynthesis CL(i-14:0/a-15:0/i-18:0/i-21:0) (SMP61386); Cardiolipin Biosynthesis CL(i-14:0/a-15:0/i-18:0/i-22:0) (SMP61387); Cardiolipin Biosynthesis CL(i-14:0/a-15:0/i-18:0/i-24:0) (SMP61388); Cardiolipin Biosynthesis CL(i-14:0/a-15:0/i-19:0/18:2(9Z,11Z)) (SMP61389); Cardiolipin Biosynthesis CL(i-14:0/a-15:0/i-19:0/a-13:0) (SMP61390); Cardiolipin Biosynthesis CL(i-14:0/a-15:0/i-19:0/a-15:0) (SMP61391); Cardiolipin Biosynthesis CL(i-14:0/a-15:0/i-19:0/a-17:0) (SMP61392); Cardiolipin Biosynthesis CL(i-14:0/a-15:0/i-19:0/a-21:0) (SMP61393); Cardiolipin Biosynthesis CL(i-14:0/a-15:0/i-19:0/a-25:0) (SMP61394); Cardiolipin Biosynthesis CL(i-14:0/a-15:0/i-19:0/i-12:0) (SMP61395); Cardiolipin Biosynthesis CL(i-14:0/a-15:0/i-19:0/i-13:0) (SMP61396); Cardiolipin Biosynthesis CL(i-14:0/a-15:0/i-19:0/i-14:0) (SMP61397); Cardiolipin Biosynthesis CL(i-14:0/a-15:0/i-19:0/i-15:0) (SMP61398); Cardiolipin Biosynthesis CL(i-14:0/a-15:0/i-19:0/i-16:0) (SMP61399); Cardiolipin Biosynthesis CL(i-14:0/a-15:0/i-19:0/i-17:0) (SMP61400); Cardiolipin Biosynthesis CL(i-14:0/a-15:0/i-19:0/i-18:0) (SMP61401); Cardiolipin Biosynthesis CL(i-14:0/a-15:0/i-19:0/i-19:0) (SMP61402); Cardiolipin Biosynthesis CL(i-14:0/a-15:0/i-19:0/i-20:0) (SMP61403); Cardiolipin Biosynthesis CL(i-14:0/a-15:0/i-19:0/i-21:0) (SMP61404); Cardiolipin Biosynthesis CL(i-14:0/a-15:0/i-19:0/i-22:0) (SMP61405); Cardiolipin Biosynthesis CL(i-14:0/a-15:0/i-19:0/i-24:0) (SMP61406); Cardiolipin Biosynthesis CL(i-14:0/a-15:0/i-20:0/18:2(9Z,11Z)) (SMP61407); Cardiolipin Biosynthesis CL(i-14:0/a-15:0/i-20:0/a-13:0) (SMP61408); Cardiolipin Biosynthesis CL(i-14:0/a-15:0/i-20:0/a-15:0) (SMP61409); Cardiolipin Biosynthesis CL(i-14:0/a-15:0/i-20:0/a-17:0) (SMP61410); Cardiolipin Biosynthesis CL(i-14:0/a-15:0/i-20:0/a-21:0) (SMP61411); Cardiolipin Biosynthesis CL(i-14:0/a-15:0/i-20:0/a-25:0) (SMP61412); Cardiolipin Biosynthesis CL(i-14:0/a-15:0/i-20:0/i-12:0) (SMP61413); Cardiolipin Biosynthesis CL(i-14:0/a-15:0/i-20:0/i-13:0) (SMP61414); Cardiolipin Biosynthesis CL(i-14:0/a-15:0/i-20:0/i-14:0) (SMP61415); Cardiolipin Biosynthesis CL(i-14:0/a-15:0/i-20:0/i-15:0) (SMP61416); Cardiolipin Biosynthesis CL(i-14:0/a-15:0/i-20:0/i-16:0) (SMP61417); Cardiolipin Biosynthesis CL(i-14:0/a-15:0/i-20:0/i-17:0) (SMP61418); Cardiolipin Biosynthesis CL(i-14:0/a-15:0/i-20:0/i-18:0) (SMP61419); Cardiolipin Biosynthesis CL(i-14:0/a-15:0/i-20:0/i-19:0) (SMP61420); Cardiolipin Biosynthesis CL(i-14:0/a-15:0/i-20:0/i-20:0) (SMP61421); Cardiolipin Biosynthesis CL(i-14:0/a-15:0/i-20:0/i-21:0) (SMP61422); Cardiolipin Biosynthesis CL(i-14:0/a-15:0/i-20:0/i-22:0) (SMP61423); Cardiolipin Biosynthesis CL(i-14:0/a-15:0/i-20:0/i-24:0) (SMP61424); Cardiolipin Biosynthesis CL(i-14:0/a-15:0/i-21:0/18:2(9Z,11Z)) (SMP61425); Cardiolipin Biosynthesis CL(i-14:0/a-15:0/i-21:0/a-13:0) (SMP61426); Cardiolipin Biosynthesis CL(i-14:0/a-15:0/i-21:0/a-15:0) (SMP61427); Cardiolipin Biosynthesis CL(i-14:0/a-15:0/i-21:0/a-17:0) (SMP61428); Cardiolipin Biosynthesis CL(i-14:0/a-15:0/i-21:0/a-21:0) (SMP61429); Cardiolipin Biosynthesis CL(i-14:0/a-15:0/i-21:0/a-25:0) (SMP61430); Cardiolipin Biosynthesis CL(i-14:0/a-15:0/i-21:0/i-12:0) (SMP61431); Cardiolipin Biosynthesis CL(i-14:0/a-15:0/i-21:0/i-13:0) (SMP61432); Cardiolipin Biosynthesis CL(i-14:0/a-15:0/i-21:0/i-14:0) (SMP61433); Cardiolipin Biosynthesis CL(i-14:0/a-15:0/i-21:0/i-15:0) (SMP61434); Cardiolipin Biosynthesis CL(i-14:0/a-15:0/i-21:0/i-16:0) (SMP61435); Cardiolipin Biosynthesis CL(i-14:0/a-15:0/i-21:0/i-17:0) (SMP61436); Cardiolipin Biosynthesis CL(i-14:0/a-15:0/i-21:0/i-18:0) (SMP61437); Cardiolipin Biosynthesis CL(i-14:0/a-15:0/i-21:0/i-19:0) (SMP61438); Cardiolipin Biosynthesis CL(i-14:0/a-15:0/i-21:0/i-20:0) (SMP61439); Cardiolipin Biosynthesis CL(i-14:0/a-15:0/i-21:0/i-21:0) (SMP61440); Cardiolipin Biosynthesis CL(i-14:0/a-15:0/i-21:0/i-22:0) (SMP61441); Cardiolipin Biosynthesis CL(i-14:0/a-15:0/i-21:0/i-24:0) (SMP61442); Cardiolipin Biosynthesis CL(i-14:0/a-15:0/i-22:0/18:2(9Z,11Z)) (SMP61443); Cardiolipin Biosynthesis CL(i-14:0/a-15:0/i-22:0/a-13:0) (SMP61444); Cardiolipin Biosynthesis CL(i-14:0/a-15:0/i-22:0/a-15:0) (SMP61445); Cardiolipin Biosynthesis CL(i-14:0/a-15:0/i-22:0/a-17:0) (SMP61446); Cardiolipin Biosynthesis CL(i-14:0/a-15:0/i-22:0/a-21:0) (SMP61447); Cardiolipin Biosynthesis CL(i-14:0/a-15:0/i-22:0/a-25:0) (SMP61448); Cardiolipin Biosynthesis CL(i-14:0/a-15:0/i-22:0/i-12:0) (SMP61449); Cardiolipin Biosynthesis CL(i-14:0/a-15:0/i-22:0/i-13:0) (SMP61450); Cardiolipin Biosynthesis CL(i-14:0/a-15:0/i-22:0/i-14:0) (SMP61451); Cardiolipin Biosynthesis CL(i-14:0/a-15:0/i-22:0/i-15:0) (SMP61452); Cardiolipin Biosynthesis CL(i-14:0/a-15:0/i-22:0/i-16:0) (SMP61453); Cardiolipin Biosynthesis CL(i-14:0/a-15:0/i-22:0/i-17:0) (SMP61454); Cardiolipin Biosynthesis CL(i-14:0/a-15:0/i-22:0/i-18:0) (SMP61455); Cardiolipin Biosynthesis CL(i-14:0/a-15:0/i-22:0/i-19:0) (SMP61456); Cardiolipin Biosynthesis CL(i-14:0/a-15:0/i-22:0/i-20:0) (SMP61457); Cardiolipin Biosynthesis CL(i-14:0/a-15:0/i-22:0/i-21:0) (SMP61458); Cardiolipin Biosynthesis CL(i-14:0/a-15:0/i-22:0/i-22:0) (SMP61459); Cardiolipin Biosynthesis CL(i-14:0/a-15:0/i-22:0/i-24:0) (SMP61460); Cardiolipin Biosynthesis CL(i-14:0/a-15:0/i-24:0/18:2(9Z,11Z)) (SMP61461); Cardiolipin Biosynthesis CL(i-14:0/a-15:0/i-24:0/a-13:0) (SMP61462); Cardiolipin Biosynthesis CL(i-14:0/a-15:0/i-24:0/a-15:0) (SMP61463); Cardiolipin Biosynthesis CL(i-14:0/a-15:0/i-24:0/a-17:0) (SMP61464); Cardiolipin Biosynthesis CL(i-14:0/a-15:0/i-24:0/a-21:0) (SMP61465); Cardiolipin Biosynthesis CL(i-14:0/a-15:0/i-24:0/a-25:0) (SMP61466); Cardiolipin Biosynthesis CL(i-14:0/a-15:0/i-24:0/i-12:0) (SMP61467); Cardiolipin Biosynthesis CL(i-14:0/a-15:0/i-24:0/i-13:0) (SMP61468); Cardiolipin Biosynthesis CL(i-14:0/a-15:0/i-24:0/i-14:0) (SMP61469); Cardiolipin Biosynthesis CL(i-14:0/a-15:0/i-24:0/i-15:0) (SMP61470); Cardiolipin Biosynthesis CL(i-14:0/a-15:0/i-24:0/i-16:0) (SMP61471); Cardiolipin Biosynthesis CL(i-14:0/a-15:0/i-24:0/i-17:0) (SMP61472); Cardiolipin Biosynthesis CL(i-14:0/a-15:0/i-24:0/i-18:0) (SMP61473); Cardiolipin Biosynthesis CL(i-14:0/a-15:0/i-24:0/i-19:0) (SMP61474); Cardiolipin Biosynthesis CL(i-14:0/a-15:0/i-24:0/i-20:0) (SMP61475); Cardiolipin Biosynthesis CL(i-14:0/a-15:0/i-24:0/i-21:0) (SMP61476); Cardiolipin Biosynthesis CL(i-14:0/a-15:0/i-24:0/i-22:0) (SMP61477); Cardiolipin Biosynthesis CL(i-14:0/a-15:0/i-24:0/i-24:0) (SMP61478); Cardiolipin Biosynthesis CL(i-14:0/a-17:0/18:2(9Z,11Z)/a-13:0) (SMP61479); Cardiolipin Biosynthesis CL(i-14:0/a-17:0/18:2(9Z,11Z)/i-12:0) (SMP61480); Cardiolipin Biosynthesis CL(i-14:0/a-17:0/18:2(9Z,11Z)/i-13:0) (SMP61481); Cardiolipin Biosynthesis CL(i-14:0/a-17:0/a-13:0/18:2(9Z,11Z)) (SMP61482); Cardiolipin Biosynthesis CL(i-14:0/a-17:0/a-13:0/a-13:0) (SMP61483); Cardiolipin Biosynthesis CL(i-14:0/a-17:0/a-13:0/a-15:0) (SMP61484); Cardiolipin Biosynthesis CL(i-14:0/a-17:0/a-13:0/a-17:0) (SMP61485); Cardiolipin Biosynthesis CL(i-14:0/a-17:0/a-13:0/a-21:0) (SMP61486); Cardiolipin Biosynthesis CL(i-14:0/a-17:0/a-13:0/a-25:0) (SMP61487); Cardiolipin Biosynthesis CL(i-14:0/a-17:0/a-13:0/i-12:0) (SMP61488); Cardiolipin Biosynthesis CL(i-14:0/a-17:0/a-13:0/i-13:0) (SMP61489); Cardiolipin Biosynthesis CL(i-14:0/a-17:0/a-13:0/i-14:0) (SMP61490); Cardiolipin Biosynthesis CL(i-14:0/a-17:0/a-13:0/i-15:0) (SMP61491); Cardiolipin Biosynthesis CL(i-14:0/a-17:0/a-13:0/i-16:0) (SMP61492); Cardiolipin Biosynthesis CL(i-14:0/a-17:0/a-13:0/i-17:0) (SMP61493); Cardiolipin Biosynthesis CL(i-14:0/a-17:0/a-13:0/i-18:0) (SMP61494); Cardiolipin Biosynthesis CL(i-14:0/a-17:0/a-13:0/i-19:0) (SMP61495); Cardiolipin Biosynthesis CL(i-14:0/a-17:0/a-13:0/i-20:0) (SMP61496); Cardiolipin Biosynthesis CL(i-14:0/a-17:0/a-13:0/i-21:0) (SMP61497); Cardiolipin Biosynthesis CL(i-14:0/a-17:0/a-13:0/i-22:0) (SMP61498); Cardiolipin Biosynthesis CL(i-14:0/a-17:0/a-13:0/i-24:0) (SMP61499); Cardiolipin Biosynthesis CL(i-14:0/a-17:0/a-15:0/18:2(9Z,11Z)) (SMP61500); Cardiolipin Biosynthesis CL(i-14:0/a-17:0/a-15:0/a-13:0) (SMP61501); Cardiolipin Biosynthesis CL(i-14:0/a-17:0/a-15:0/a-15:0) (SMP61502); Cardiolipin Biosynthesis CL(i-14:0/a-17:0/a-15:0/a-17:0) (SMP61503); Cardiolipin Biosynthesis CL(i-14:0/a-17:0/a-15:0/a-21:0) (SMP61504); Cardiolipin Biosynthesis CL(i-14:0/a-17:0/a-15:0/a-25:0) (SMP61505); Cardiolipin Biosynthesis CL(i-14:0/a-17:0/a-15:0/i-12:0) (SMP61506); Cardiolipin Biosynthesis CL(i-14:0/a-17:0/a-15:0/i-13:0) (SMP61507); Cardiolipin Biosynthesis CL(i-14:0/a-17:0/a-15:0/i-14:0) (SMP61508); Cardiolipin Biosynthesis CL(i-14:0/a-17:0/a-15:0/i-15:0) (SMP61509); Cardiolipin Biosynthesis CL(i-14:0/a-17:0/a-15:0/i-16:0) (SMP61510); Cardiolipin Biosynthesis CL(i-14:0/a-17:0/a-15:0/i-17:0) (SMP61511); Cardiolipin Biosynthesis CL(i-14:0/a-17:0/a-15:0/i-18:0) (SMP61512); Cardiolipin Biosynthesis CL(i-14:0/a-17:0/a-15:0/i-19:0) (SMP61513); Cardiolipin Biosynthesis CL(i-14:0/a-17:0/a-15:0/i-20:0) (SMP61514); Cardiolipin Biosynthesis CL(i-14:0/a-17:0/a-15:0/i-21:0) (SMP61515); Cardiolipin Biosynthesis CL(i-14:0/a-17:0/a-15:0/i-22:0) (SMP61516); Cardiolipin Biosynthesis CL(i-14:0/a-17:0/a-15:0/i-24:0) (SMP61517); Cardiolipin Biosynthesis CL(i-14:0/a-17:0/a-17:0/18:2(9Z,11Z)) (SMP61518); Cardiolipin Biosynthesis CL(i-14:0/a-17:0/a-17:0/a-13:0) (SMP61519); Cardiolipin Biosynthesis CL(i-14:0/a-17:0/a-17:0/a-15:0) (SMP61520); Cardiolipin Biosynthesis CL(i-14:0/a-17:0/a-17:0/a-17:0) (SMP61521); Cardiolipin Biosynthesis CL(i-14:0/a-17:0/a-17:0/a-21:0) (SMP61522); Cardiolipin Biosynthesis CL(i-14:0/a-17:0/a-17:0/a-25:0) (SMP61523); Cardiolipin Biosynthesis CL(i-14:0/a-17:0/a-17:0/i-12:0) (SMP61524); Cardiolipin Biosynthesis CL(i-14:0/a-17:0/a-17:0/i-13:0) (SMP61525); Cardiolipin Biosynthesis CL(i-14:0/a-17:0/a-17:0/i-14:0) (SMP61526); Cardiolipin Biosynthesis CL(i-14:0/a-17:0/a-17:0/i-15:0) (SMP61527); Cardiolipin Biosynthesis CL(i-14:0/a-17:0/a-17:0/i-16:0) (SMP61528); Cardiolipin Biosynthesis CL(i-14:0/a-17:0/a-17:0/i-17:0) (SMP61529); Cardiolipin Biosynthesis CL(i-14:0/a-17:0/a-17:0/i-18:0) (SMP61530); Cardiolipin Biosynthesis CL(i-14:0/a-17:0/a-17:0/i-19:0) (SMP61531); Cardiolipin Biosynthesis CL(i-14:0/a-17:0/a-17:0/i-20:0) (SMP61532); Cardiolipin Biosynthesis CL(i-14:0/a-17:0/a-17:0/i-21:0) (SMP61533); Cardiolipin Biosynthesis CL(i-14:0/a-17:0/a-17:0/i-22:0) (SMP61534); Cardiolipin Biosynthesis CL(i-14:0/a-17:0/a-17:0/i-24:0) (SMP61535); Cardiolipin Biosynthesis CL(i-14:0/a-17:0/i-12:0/18:2(9Z,11Z)) (SMP61536); Cardiolipin Biosynthesis CL(i-14:0/a-17:0/i-12:0/a-13:0) (SMP61537); Cardiolipin Biosynthesis CL(i-14:0/a-17:0/i-12:0/a-15:0) (SMP61538); Cardiolipin Biosynthesis CL(i-14:0/a-17:0/i-12:0/a-17:0) (SMP61539); Cardiolipin Biosynthesis CL(i-14:0/a-17:0/i-12:0/a-21:0) (SMP61540); Cardiolipin Biosynthesis CL(i-14:0/a-17:0/i-12:0/a-25:0) (SMP61541); Cardiolipin Biosynthesis CL(i-14:0/a-17:0/i-12:0/i-12:0) (SMP61542); Cardiolipin Biosynthesis CL(i-14:0/a-17:0/i-12:0/i-13:0) (SMP61543); Cardiolipin Biosynthesis CL(i-14:0/a-17:0/i-12:0/i-14:0) (SMP61544); Cardiolipin Biosynthesis CL(i-14:0/a-17:0/i-12:0/i-15:0) (SMP61545); Cardiolipin Biosynthesis CL(i-14:0/a-17:0/i-12:0/i-16:0) (SMP61546); Cardiolipin Biosynthesis CL(i-14:0/a-17:0/i-12:0/i-17:0) (SMP61547); Cardiolipin Biosynthesis CL(i-14:0/a-17:0/i-12:0/i-18:0) (SMP61548); Cardiolipin Biosynthesis CL(i-14:0/a-17:0/i-12:0/i-19:0) (SMP61549); Cardiolipin Biosynthesis CL(i-14:0/a-17:0/i-12:0/i-20:0) (SMP61550); Cardiolipin Biosynthesis CL(i-14:0/a-17:0/i-12:0/i-21:0) (SMP61551); Cardiolipin Biosynthesis CL(i-14:0/a-17:0/i-12:0/i-22:0) (SMP61552); Cardiolipin Biosynthesis CL(i-14:0/a-17:0/i-12:0/i-24:0) (SMP61553); Cardiolipin Biosynthesis CL(i-14:0/a-17:0/i-13:0/18:2(9Z,11Z)) (SMP61554); Cardiolipin Biosynthesis CL(i-14:0/a-17:0/i-13:0/a-13:0) (SMP61555); Cardiolipin Biosynthesis CL(i-14:0/a-17:0/i-13:0/a-15:0) (SMP61556); Cardiolipin Biosynthesis CL(i-14:0/a-17:0/i-13:0/a-17:0) (SMP61557); Cardiolipin Biosynthesis CL(i-14:0/a-17:0/i-13:0/a-21:0) (SMP61558); Cardiolipin Biosynthesis CL(i-14:0/a-17:0/i-13:0/a-25:0) (SMP61559); Cardiolipin Biosynthesis CL(i-14:0/a-17:0/i-13:0/i-12:0) (SMP61560); Cardiolipin Biosynthesis CL(i-14:0/a-17:0/i-13:0/i-13:0) (SMP61561); Cardiolipin Biosynthesis CL(i-14:0/a-17:0/i-13:0/i-14:0) (SMP61562); Cardiolipin Biosynthesis CL(i-14:0/a-17:0/i-13:0/i-15:0) (SMP61563); Cardiolipin Biosynthesis CL(i-14:0/a-17:0/i-13:0/i-16:0) (SMP61564); Cardiolipin Biosynthesis CL(i-14:0/a-17:0/i-13:0/i-17:0) (SMP61565); Cardiolipin Biosynthesis CL(i-14:0/a-17:0/i-13:0/i-18:0) (SMP61566); Cardiolipin Biosynthesis CL(i-14:0/a-17:0/i-13:0/i-19:0) (SMP61567); Cardiolipin Biosynthesis CL(i-14:0/a-17:0/i-13:0/i-20:0) (SMP61568); Cardiolipin Biosynthesis CL(i-14:0/a-17:0/i-13:0/i-21:0) (SMP61569); Cardiolipin Biosynthesis CL(i-14:0/a-17:0/i-13:0/i-22:0) (SMP61570); Cardiolipin Biosynthesis CL(i-14:0/a-17:0/i-13:0/i-24:0) (SMP61571); Cardiolipin Biosynthesis CL(i-14:0/a-17:0/i-14:0/18:2(9Z,11Z)) (SMP61572); Cardiolipin Biosynthesis CL(i-14:0/a-17:0/i-14:0/a-13:0) (SMP61573); Cardiolipin Biosynthesis CL(i-14:0/a-17:0/i-14:0/a-15:0) (SMP61574); Cardiolipin Biosynthesis CL(i-14:0/a-17:0/i-14:0/a-17:0) (SMP61575); Cardiolipin Biosynthesis CL(i-14:0/a-17:0/i-14:0/a-21:0) (SMP61576); Cardiolipin Biosynthesis CL(i-14:0/a-17:0/i-14:0/a-25:0) (SMP61577); Cardiolipin Biosynthesis CL(i-14:0/a-17:0/i-14:0/i-12:0) (SMP61578); Cardiolipin Biosynthesis CL(i-14:0/a-17:0/i-14:0/i-13:0) (SMP61579); Cardiolipin Biosynthesis CL(i-14:0/a-17:0/i-14:0/i-14:0) (SMP61580); Cardiolipin Biosynthesis CL(i-14:0/a-17:0/i-14:0/i-15:0) (SMP61581); Cardiolipin Biosynthesis CL(i-14:0/a-17:0/i-14:0/i-16:0) (SMP61582); Cardiolipin Biosynthesis CL(i-14:0/a-17:0/i-14:0/i-17:0) (SMP61583); Cardiolipin Biosynthesis CL(i-14:0/a-17:0/i-14:0/i-18:0) (SMP61584); Cardiolipin Biosynthesis CL(i-14:0/a-17:0/i-14:0/i-19:0) (SMP61585); Cardiolipin Biosynthesis CL(i-14:0/a-17:0/i-14:0/i-20:0) (SMP61586); Cardiolipin Biosynthesis CL(i-14:0/a-17:0/i-14:0/i-21:0) (SMP61587); Cardiolipin Biosynthesis CL(i-14:0/a-17:0/i-14:0/i-22:0) (SMP61588); Cardiolipin Biosynthesis CL(i-14:0/a-17:0/i-14:0/i-24:0) (SMP61589); Cardiolipin Biosynthesis CL(i-14:0/a-17:0/i-15:0/18:2(9Z,11Z)) (SMP61590); Cardiolipin Biosynthesis CL(i-14:0/a-17:0/i-15:0/a-13:0) (SMP61591); Cardiolipin Biosynthesis CL(i-14:0/a-17:0/i-15:0/a-15:0) (SMP61592); Cardiolipin Biosynthesis CL(i-14:0/a-17:0/i-15:0/a-17:0) (SMP61593); Cardiolipin Biosynthesis CL(i-14:0/a-17:0/i-15:0/a-21:0) (SMP61594); Cardiolipin Biosynthesis CL(i-14:0/a-17:0/i-15:0/a-25:0) (SMP61595); Cardiolipin Biosynthesis CL(i-14:0/a-17:0/i-15:0/i-12:0) (SMP61596); Cardiolipin Biosynthesis CL(i-14:0/a-17:0/i-15:0/i-13:0) (SMP61597); Cardiolipin Biosynthesis CL(i-14:0/a-17:0/i-15:0/i-14:0) (SMP61598); Cardiolipin Biosynthesis CL(i-14:0/a-17:0/i-15:0/i-15:0) (SMP61599); Cardiolipin Biosynthesis CL(i-14:0/a-17:0/i-15:0/i-16:0) (SMP61600); Cardiolipin Biosynthesis CL(i-14:0/a-17:0/i-15:0/i-17:0) (SMP61601); Cardiolipin Biosynthesis CL(i-14:0/a-17:0/i-15:0/i-18:0) (SMP61602); Cardiolipin Biosynthesis CL(i-14:0/a-17:0/i-15:0/i-19:0) (SMP61603); Cardiolipin Biosynthesis CL(i-14:0/a-17:0/i-15:0/i-20:0) (SMP61604); Cardiolipin Biosynthesis CL(i-14:0/a-17:0/i-15:0/i-21:0) (SMP61605); Cardiolipin Biosynthesis CL(i-14:0/a-17:0/i-15:0/i-22:0) (SMP61606); Cardiolipin Biosynthesis CL(i-14:0/a-17:0/i-15:0/i-24:0) (SMP61607); Cardiolipin Biosynthesis CL(i-14:0/a-17:0/i-16:0/18:2(9Z,11Z)) (SMP61608); Cardiolipin Biosynthesis CL(i-14:0/a-17:0/i-16:0/a-13:0) (SMP61609); Cardiolipin Biosynthesis CL(i-14:0/a-17:0/i-16:0/a-15:0) (SMP61610); Cardiolipin Biosynthesis CL(i-14:0/a-17:0/i-16:0/a-17:0) (SMP61611); Cardiolipin Biosynthesis CL(i-14:0/a-17:0/i-16:0/a-21:0) (SMP61612); Cardiolipin Biosynthesis CL(i-14:0/a-17:0/i-16:0/a-25:0) (SMP61613); Cardiolipin Biosynthesis CL(i-14:0/a-17:0/i-16:0/i-12:0) (SMP61614); Cardiolipin Biosynthesis CL(i-14:0/a-17:0/i-16:0/i-13:0) (SMP61615); Cardiolipin Biosynthesis CL(i-14:0/a-17:0/i-16:0/i-14:0) (SMP61616); Cardiolipin Biosynthesis CL(i-14:0/a-17:0/i-16:0/i-15:0) (SMP61617); Cardiolipin Biosynthesis CL(i-14:0/a-17:0/i-16:0/i-16:0) (SMP61618); Cardiolipin Biosynthesis CL(i-14:0/a-17:0/i-16:0/i-17:0) (SMP61619); Cardiolipin Biosynthesis CL(i-14:0/a-17:0/i-16:0/i-18:0) (SMP61620); Cardiolipin Biosynthesis CL(i-14:0/a-17:0/i-16:0/i-19:0) (SMP61621); Cardiolipin Biosynthesis CL(i-14:0/a-17:0/i-16:0/i-20:0) (SMP61622); Cardiolipin Biosynthesis CL(i-14:0/a-17:0/i-16:0/i-21:0) (SMP61623); Cardiolipin Biosynthesis CL(i-14:0/a-17:0/i-16:0/i-22:0) (SMP61624); Cardiolipin Biosynthesis CL(i-14:0/a-17:0/i-16:0/i-24:0) (SMP61625); Cardiolipin Biosynthesis CL(i-14:0/a-17:0/i-17:0/18:2(9Z,11Z)) (SMP61626); Cardiolipin Biosynthesis CL(i-14:0/a-17:0/i-17:0/a-13:0) (SMP61627); Cardiolipin Biosynthesis CL(i-14:0/a-17:0/i-17:0/a-15:0) (SMP61628); Cardiolipin Biosynthesis CL(i-14:0/a-17:0/i-17:0/a-17:0) (SMP61629); Cardiolipin Biosynthesis CL(i-14:0/a-17:0/i-17:0/a-21:0) (SMP61630); Cardiolipin Biosynthesis CL(i-14:0/a-17:0/i-17:0/a-25:0) (SMP61631); Cardiolipin Biosynthesis CL(i-14:0/a-17:0/i-17:0/i-12:0) (SMP61632); Cardiolipin Biosynthesis CL(i-14:0/a-17:0/i-17:0/i-13:0) (SMP61633); Cardiolipin Biosynthesis CL(i-14:0/a-17:0/i-17:0/i-14:0) (SMP61634); Cardiolipin Biosynthesis CL(i-14:0/a-17:0/i-17:0/i-15:0) (SMP61635); Cardiolipin Biosynthesis CL(i-14:0/a-17:0/i-17:0/i-16:0) (SMP61636); Cardiolipin Biosynthesis CL(i-14:0/a-17:0/i-17:0/i-17:0) (SMP61637); Cardiolipin Biosynthesis CL(i-14:0/a-17:0/i-17:0/i-18:0) (SMP61638); Cardiolipin Biosynthesis CL(i-14:0/a-17:0/i-17:0/i-19:0) (SMP61639); Cardiolipin Biosynthesis CL(i-14:0/a-17:0/i-17:0/i-20:0) (SMP61640); Cardiolipin Biosynthesis CL(i-14:0/a-17:0/i-17:0/i-21:0) (SMP61641); Cardiolipin Biosynthesis CL(i-14:0/a-17:0/i-17:0/i-22:0) (SMP61642); Cardiolipin Biosynthesis CL(i-14:0/a-17:0/i-17:0/i-24:0) (SMP61643); Cardiolipin Biosynthesis CL(i-14:0/a-17:0/i-18:0/a-13:0) (SMP61644); Cardiolipin Biosynthesis CL(i-14:0/a-17:0/i-18:0/i-12:0) (SMP61645); Cardiolipin Biosynthesis CL(i-14:0/a-17:0/i-18:0/i-13:0) (SMP61646); Cardiolipin Biosynthesis CL(i-14:0/i-12:0/18:2(9Z,11Z)/18:2(9Z,11Z)) (SMP61647); Cardiolipin Biosynthesis CL(i-14:0/i-12:0/18:2(9Z,11Z)/a-13:0) (SMP61648); Cardiolipin Biosynthesis CL(i-14:0/i-12:0/18:2(9Z,11Z)/a-15:0) (SMP61649); Cardiolipin Biosynthesis CL(i-14:0/i-12:0/18:2(9Z,11Z)/a-17:0) (SMP61650); Cardiolipin Biosynthesis CL(i-14:0/i-12:0/18:2(9Z,11Z)/a-21:0) (SMP61651); Cardiolipin Biosynthesis CL(i-14:0/i-12:0/18:2(9Z,11Z)/a-25:0) (SMP61652); Cardiolipin Biosynthesis CL(i-14:0/i-12:0/18:2(9Z,11Z)/i-12:0) (SMP61653)

Protein: Glycerol-3-phosphate acyltransferase 1, mitochondrial (gene GPAM, UniProt Q9HCL2, HMDBP00838, locus 10q25.2); also called GPAT-1 (part 72 of 163)